Reactions with no subsystem in an organism or community that the file does not name
Subsystem of panAcinetobacter_radioresistens (opencobra/cobratoolbox), a genome-scale metabolic model of an organism or community that the file does not name. It holds 22 reactions and 41 genes.

reaction | equation | compartment | EC | gene rule | PMID
ATP synthase (four protons for one ATP) | ADP [cytosol] + 4 proton [extracellular space] + hydrogenphosphate [cytosol] -> ATP [cytosol] + Water [cytosol] + 3 proton [cytosol] | several | - | 1217674.3.peg.1479 and 1217674.3.peg.1480 and 1217674.3.peg.1481 and 1217674.3.peg.1482 and 1217674.3.peg.1483 and 1217674.3.peg.1484 and 1217674.3.peg.1485 and 1217674.3.peg.1486 | -
cytochrome oxidase bd (ubiquinol-8: 2 protons) | 2 proton [cytosol] + 0.5 O2 [cytosol] + Ubiquinol-8 [cytosol] -> Water [cytosol] + 2 proton [extracellular space] + Ubiquinone-8 [cytosol] | several | - | (1217674.3.peg.226 and 1217674.3.peg.227) or (1217674.3.peg.2966 and 1217674.3.peg.2967) | -
FMNH2-dependent monooxygenase | Reduced FMN + Isethionic acid + O2 -> FMN + glycolaldehyde + Water + proton + Sulfite | cytosol | 1.14.14.5 | g.31202.CDS.961 | -
FMNH2-dependent monooxygenase (methanesulfonate) | Reduced FMN + methanesulfonate + O2 -> formaldehyde + FMN + Water + proton + Sulfite | cytosol | 1.14.14.34, 1.14.14.5, 1.14.14. | g.31202.CDS.961 | -
FMNH2-dependent monooxygenase (ethanesulfonate) | ethanesulfonate + Reduced FMN + O2 -> Acetaldehyde + FMN + Water + proton + Sulfite | cytosol | - | g.31202.CDS.961 | -
FMNH2-dependent monooxygenase (butanesulfonate) | butanesulfonate + Reduced FMN + O2 -> Butanal + FMN + Water + proton + Sulfite | cytosol | 1.14.14.5 | g.31202.CDS.961 | -
FMN-dependent monooxygenase (hexanesulfonate) | Reduced FMN + hexanesulfonate + O2 -> FMN + Water + proton + hexanal + Sulfite | cytosol | - | g.31202.CDS.961 | -
FMNH2-dependent monooxygenase (sulfoacetate) | Reduced FMN + O2 + sulfoacetate -> FMN + glyoxylate + Water + proton + Sulfite | cytosol | - | g.31202.CDS.961 | -
Fe2 NAD oxidoreductase | 2 Fe2+ + proton + Nicotinamide adenine dinucleotide <-> 2 Fe3+ + Nicotinamide adenine dinucleotide - reduced | cytosol | - | g.31202.CDS.215 | -
biomassPan | 0.0030965 10-Formyltetrahydrofolate + 0.0030965 2-Demethylmenaquinone 8 + 0.0030965 5-Methyltetrahydrofolate + 0.0030965 acyl carrier protein + 0.025011 Peptidoglycan polymer (n subunits) + 0.0030965 Adenosylcobalamin + 0.42793 L-alanine + 0.0030965 S-Adenosyl-L-methionine + 0.2467 L-arginine + 0.20083 L-asparagine + 0.20083 L-aspartate + 40.1102 ATP + 0.0030965 calcium(2+) + 0.0030965 Chloride + 0.010648 cardiolipin (tetraoctadecanoyl, n-C18:0) + 0.010648 cardiolipin (14-methyl-hexadecanoyl, anteiso-C17) + 0.010648 cardiolipin (15-methyl-hexadecanoyl, iso-C17) + 0.0030965 Coenzyme A + 0.0030965 Co2+ + 0.025011 core oligosaccharide lipid A + 0.084104 CTP + 0.0030965 Cu2+ + 0.076146 L-cysteine + 0.018688 dATP + 0.013356 dCTP + 0.013356 dGTP + DNA replication + 0.018688 dTTP + 0.0030965 Flavin adenine dinucleotide oxidized + 0.0030965 Fe2+ + 0.0030965 Fe3+ + 0.21909 L-glutamine + 0.21909 L-glutamate + 0.50987 Glycine + 0.0030965 Reduced glutathione + 0.13541 GTP + 35.5403 Water + 0.079264 L-histidine + 0.2418 L-isoleucine + 0.0030965 potassium + 0.37539 L-leucine + 0.28544 L-lysine + 0.1278 L-methionine + 0.0030965 magnesium + 0.0030965 Mn2+ + 0.0030965 Menaquinone 8 + 0.0030965 Nicotinamide adenine dinucleotide + 0.0030965 Nicotinamide adenine dinucleotide phosphate + 0.010648 phosphatidylethanolamine (dioctadecanoyl, n-C18:0) + 0.010648 Phosphatidylethanolamine (14-methyl-hexadecanoyl, anteiso-C17) + 0.010648 Phosphatidylethanolamine (15-methyl-hexadecanoyl, iso-C17) + 0.010648 Phosphatidylglycerol (dioctadecanoyl, n-C18:0) + 0.010648 Phosphatidylglycerol (14-methyl-hexadecanoyl, anteiso-C17) + 0.010648 Phosphatidylglycerol (15-methyl-hexadecanoyl, iso-C17) + 0.15452 L-phenylalanine + 0.0030965 Protoheme + 0.18435 L-proline + Protein biosynthesis + 0.0030965 Putrescine + 0.0030965 Pyridoxal 5-phosphate + 0.0030965 Ubiquinone-8 + 0.0030965 Riboflavin + RNA transcription + 0.17946 L-serine + 0.0030965 Siroheme + 0.0030965 sulfate + 0.0030965 Spermidine + 0.0030965 5,6,7,8-Tetrahydrofolate + 0.0030965 Thiamine diphosphate + 0.21107 L-threonine + 0.047202 L-tryptophan + 0.12068 L-tyrosine + 0.025011 Undecaprenyl diphosphate + 0.090832 UTP + 0.35223 L-valine + 0.0030965 Zinc -> 0.025011 Peptidoglycan polymer (n-1 subunits) + 40 ADP + 0.0030965 apoprotein + Produced biomass + 0.0030965 Cobinamide + 0.0030965 5,6-Dimethylbenzimidazole + 40 proton + 39.9969 hydrogenphosphate + 0.48461 Diphosphate | cytosol | - | - | -
flavin reductase (NAD) | proton + Nicotinamide adenine dinucleotide - reduced + Riboflavin -> Nicotinamide adenine dinucleotide + Reduced riboflavin | cytosol | 1.5.1.36, 1.5.1.41 | g.31202.CDS.173 | -
ferredoxin oxidoreductase | Reduced ferredoxin + Nicotinamide adenine dinucleotide phosphate <-> Oxidized ferredoxin + proton + Nicotinamide adenine dinucleotide phosphate - reduced | cytosol | - | g.31202.CDS.2098 or g.31202.CDS.2301 | -
hydrogenase (ubiquinone-8: 2 protons) | Hydrogen [cytosol] + 2 proton [cytosol] + Ubiquinone-8 [cytosol] -> 2 proton [extracellular space] + Ubiquinol-8 [cytosol] | several | - | unknown genes and (g.31202.CDS.779 or g.31202.CDS.2964) and unknown genes | -
NADH dehydrogenase (ubiquinone-8 ) | proton + Nicotinamide adenine dinucleotide - reduced + Ubiquinone-8 -> Nicotinamide adenine dinucleotide + Ubiquinol-8 | cytosol | - | g.31202.CDS.593 | -
NADH dehydrogenase (ubiquinone-8 & 3.5 protons) | 4.5 proton [cytosol] + Nicotinamide adenine dinucleotide - reduced [cytosol] + Ubiquinone-8 [cytosol] -> 3.5 proton [extracellular space] + Nicotinamide adenine dinucleotide [cytosol] + Ubiquinol-8 [cytosol] | several | 1.6.5.3 | g.31202.CDS.2252 and g.31202.CDS.2824 and g.31202.CDS.2585 and g.31202.CDS.2397 and g.31202.CDS.2811 and g.31202.CDS.2645 and g.31202.CDS.2501 and g.31202.CDS.2099 and g.31202.CDS.2099 and g.31202.CDS.2172 and g.31202.CDS.2682 and g.31202.CDS.2884 and g.31202.CDS.2033 and g.31202.CDS.2534 | -
NADH dehydrogenase (demethylmenaquinone-8 & 0 protons) | 2-Demethylmenaquinone 8 + proton + Nicotinamide adenine dinucleotide - reduced -> 2-Demethylmenaquinol 8 + Nicotinamide adenine dinucleotide | cytosol | - | g.31202.CDS.593 | -
Cytochrome oxidase, proton pump (Menaquinol) | 4 proton [cytosol] + Menaquinol 8 [cytosol] + 0.5 O2 [cytosol] -> Water [cytosol] + 4 proton [extracellular space] + Menaquinone 8 [cytosol] | several | - | 1217674.3.peg.450 and 1217674.3.peg.451 and 1217674.3.peg.452 and 1217674.3.peg.453 | -
NADH dehydrogenase (menaquinone-8 & 0 protons) | proton + Menaquinone 8 + Nicotinamide adenine dinucleotide - reduced -> Menaquinol 8 + Nicotinamide adenine dinucleotide | cytosol | - | g.31202.CDS.593 | -
cytochrome oxidase bd (menaquinol-8: 2 protons) | 2 proton [cytosol] + Menaquinol 8 [cytosol] + 0.5 O2 [cytosol] -> Water [cytosol] + 2 proton [extracellular space] + Menaquinone 8 [cytosol] | several | - | (1217674.3.peg.226 and 1217674.3.peg.227) or (1217674.3.peg.2966 and 1217674.3.peg.2967) | -
Nitrate reductase (Menaquinol-8) | 2 proton [cytosol] + Menaquinol 8 [cytosol] + Nitrate [cytosol] -> Water [cytosol] + 2 proton [extracellular space] + Menaquinone 8 [cytosol] + Nitrite [cytosol] | several | - | g.31202.CDS.229 or g.31202.CDS.632 | -
nitrite Reductase (NADH) | 5 proton + 3 Nicotinamide adenine dinucleotide - reduced + Nitrite -> 2 Water + 3 Nicotinamide adenine dinucleotide + Ammonium | cytosol | 1.7.1.15, 1.7.1.4 | 1217674.3.peg.126 and 1217674.3.peg.127 | -
Nitrite reductase (NADP) | 5 proton + 3 Nicotinamide adenine dinucleotide phosphate - reduced + Nitrite -> 2 Water + 3 Nicotinamide adenine dinucleotide phosphate + Ammonium | cytosol | 1.7.1.4 | 1217674.3.peg.126 and 1217674.3.peg.127 | -

Genes: 1217674.3.peg.1479, 1217674.3.peg.1480, 1217674.3.peg.1481, 1217674.3.peg.1482, 1217674.3.peg.1483, 1217674.3.peg.1484, 1217674.3.peg.1485, 1217674.3.peg.1486, 1217674.3.peg.450, 1217674.3.peg.451, 1217674.3.peg.452, 1217674.3.peg.453, 1217674.3.peg.226, 1217674.3.peg.227, 1217674.3.peg.2966, 1217674.3.peg.2967, g.31202.CDS.961, g.31202.CDS.215, g.31202.CDS.173, g.31202.CDS.2098, g.31202.CDS.2301, g.31202.CDS.779, g.31202.CDS.2964, g.31202.CDS.593, g.31202.CDS.2252, g.31202.CDS.2824, g.31202.CDS.2585, g.31202.CDS.2397, g.31202.CDS.2811, g.31202.CDS.2645, g.31202.CDS.2501, g.31202.CDS.2099, g.31202.CDS.2172, g.31202.CDS.2682, g.31202.CDS.2884, g.31202.CDS.2033, g.31202.CDS.2534, g.31202.CDS.229, g.31202.CDS.632, 1217674.3.peg.126, 1217674.3.peg.127